One subsystem of Lactobacillus acetotolerans strain UBA4840 (Tjmoutinho/Lactobacillus), a genome-scale metabolic model of Lactobacillus acetotolerans: 9 reactions and 4 genes.
The model file names no subsystems; reactions are grouped by the subsystem or pathway that their identifiers have in BiGG, VMH, KEGG or MetaCyc, so a group may be only a fragment of its pathway.

1. ATP:pantothenate 4'-phosphotransferase, EC 2.7.1.33
   ATP + PAN ⇌ ADP + H+ + 4-phosphopantothenate  (cytosol)
   Genes: 1600_._18_._peg_._1250 or 1600_._18_._peg_._1250

2. (R)-4'-Phosphopantothenate:L-cysteine ligase, EC 6.3.2.5
   CTP + L-Cysteine + 4-phosphopantothenate → PPi + CMP + 2 H+ + (R)-4'-Phosphopantothenoyl-L-cysteine  (cytosol)
   Genes: 1600_._18_._peg_._647

3. ATP:pantothenate 4'-phosphotransferase, EC 2.7.1.33
   ATP + N-Pantothenoylcysteine ⇌ ADP + H+ + (R)-4'-Phosphopantothenoyl-L-cysteine  (cytosol)
   Genes: 1600_._18_._peg_._1250

4. N-[(R)-4'-Phosphopantothenoyl]-L-cysteine carboxy-lyase, EC 4.1.1.36
   H+ + (R)-4'-Phosphopantothenoyl-L-cysteine → CO2 + Phosphopantetheine  (cytosol)
   Genes: 1600_._18_._peg_._647 and 1600_._18_._peg_._647

5. ATP:pantetheine-4'-phosphate adenylyltransferase, EC 2.7.7.3
   ATP + Phosphopantetheine ⇌ PPi + Dephospho-CoA  (cytosol)
   Genes: 1600_._18_._peg_._1075

6. ATP:dephospho-CoA 3'-phosphotransferase, EC 2.7.1.24
   ATP + Dephospho-CoA → ADP + CoA + H+  (cytosol)
   Genes: 1600_._18_._peg_._464

7. ATP:pantothenate 4'-phosphotransferase, EC 2.7.1.33, 2.7.1.34
   ATP + Pantetheine ⇌ ADP + H+ + Phosphopantetheine  (cytosol)
   Genes: 1600_._18_._peg_._1250

8. (R)-4'-Phosphopantothenate:L-cysteine ligase, EC 6.3.2.5, 6.3.2.51
   ATP + L-Cysteine + 4-phosphopantothenate → PPi + AMP + 2 H+ + (R)-4'-Phosphopantothenoyl-L-cysteine  (cytosol)
   Genes: 1600_._18_._peg_._647

9. CoA:apo-[acyl-carrier-protein] pantetheinephosphotransferase, EC 2.7.8.-, 2.7.8.7
   CoA + apo-ACP → Adenosine 3-5-bisphosphate + ACP  (cytosol)

Subsystem: Pantothenate and CoA biosynthesis